AGORA2 Helicobacter pylori GAM118Bi: Glutamate metabolism
Organism: Helicobacter pylori GAM118Bi
8 reactions and 9 genes.
Reactions are grouped by the subsystem they have in other AGORA2 strains.

1. glutamate racemase (GLUR), EC 5.1.1.3
   D-Glutamate <-> L-glutamate  (cytoplasm)
   Genes: 1159027.3.1199.peg

2. ATP:L-glutamate 1-phosphotransferase (G1PT)
   ATP + L-glutamate + H+ <-> ADP + L-Glutamyl 1-phosphate  (cytoplasm)
   Genes: WP_000879975.1 or HMPREF1399_RS08425

3. Glutamine Synthetase (GLNS), EC 6.3.1.2
   ATP + L-glutamate + Ammonium -> ADP + L-glutamine + H+ + phosphate  (cytoplasm)
   Genes: 1159027.3.392_18.peg

4. L-Glutamate:NADP+ oxidoreductase (transaminating) (GLUOX), EC 1.4.1.13
   2 L-glutamate + NADP+ <-> 2-Oxoglutarate + L-glutamine + H+ + NADPH  (cytoplasm)
   Genes: HMPREF1399_RS10550 and unknown gene

5. glutamate dehydrogenase (NADP) (GLUDy), EC 1.4.1.4
   L-glutamate + H2O + NADP+ <-> 2-Oxoglutarate + H+ + NADPH + Ammonium  (cytoplasm)
   Genes: 1159027.3.77_8.peg

6. Glutamate Decarboxylase (GLUDC), EC 4.1.1.15
   L-glutamate + H+ -> 4-Aminobutanoate + CO2  (cytoplasm)
   Genes: HMPREF1399_RS10090 or WP_001936311.1

7. 1-pyrroline-5-carboxylate dehydrogenase (P5CD), EC 1.5.1.12
   1-Pyrroline-5-carboxylate + 2 H2O + NAD+ -> L-glutamate + H+ + NADH  (cytoplasm)
   Genes: HMPREF1399_RS04630

8. 1-pyrroline-5-carboxylate dehydrogenase (PUTA3), EC 1.5.1.12
   L-Glutamate 5-semialdehyde + H2O + NAD+ -> L-glutamate + 2 H+ + NADH  (cytoplasm)
   Genes: HMPREF1399_RS04630

Genes: WP_000879975.1, HMPREF1399_RS08425, 1159027.3.392_18.peg, HMPREF1399_RS10090, WP_001936311.1, 1159027.3.77_8.peg, HMPREF1399_RS10550, 1159027.3.1199.peg, HMPREF1399_RS04630